D-Alanine metabolism in Flexibacter litoralis (strain ATCC 23117 / DSM 6794 / NBRC 15988 / NCIMB 1366 / Sio-4)
Subsystem of Path2Models BMID000000142774, a genome-scale metabolic model of Flexibacter litoralis (strain ATCC 23117 / DSM 6794 / NBRC 15988 / NCIMB 1366 / Sio-4). It holds 2 reactions and 3 genes.
The model assigns no subsystems; reactions are grouped by the KEGG pathway of their KEGG reaction, so a group may be only a fragment of its pathway. Arrows are two-way because the pipeline did not curate directions.

1. D-alanine:D-alanine ligase (ADP-forming) (MNXR614_i), EC 6.3.2.4
   H(+) + D-alanyl-D-alanine + ADP + phosphate <-> 2 D-alanine zwitterion + ATP  (intracellular)
   Genes: Fleli_0247

2. alanine racemase (MNXR626_i), EC 5.1.1.1
   D-alanine zwitterion <-> L-alanine zwitterion  (intracellular)
   Genes: Fleli_0871 or Fleli_1522

Genes: Fleli_0247, Fleli_0871, Fleli_1522